One subsystem of CP022560 (sDiegoMart/coralme), a genome-scale metabolic model of an organism or community that the file does not name: 28 reactions and 2 genes.
The model file names no subsystems; reactions are grouped by the subsystem or pathway that their identifiers have in BiGG, VMH, KEGG or MetaCyc, so a group may be only a fragment of its pathway.

1. 3 Hydroxyacyl ACPCoA Transacylase, EC 2.4.1.-
   CoA + (R)-3-Hydroxydecanoyl-[acyl-carrier protein] <=> Acyl carrier protein + (R)-Hydroxydecanoyl-CoA  (cytosol)
   Genes: G_PA14_54830

2. 3 Hydroxyacyl ACPCoA Transacylase, EC 2.4.1.-
   CoA + (R)-3-Hydroxydodecanoyl-[acyl-carrier protein] <=> Acyl carrier protein + (R)-3-Hydroxydodecanoyl-CoA  (cytosol)
   Genes: G_PA14_54830

3. 3 Hydroxyacyl ACPCoA Transacylase, EC 2.4.1.-
   CoA + (R)-3-Hydroxytetradecanoyl-[acyl-carrier protein] <=> Acyl carrier protein + (R)-3-hydroxytetradecanoyl-coa  (cytosol)
   Genes: G_PA14_54830

4. 3 Hydroxyacyl ACPCoA Transacylase, EC 2.4.1.-
   CoA + (R)-3-Hydroxyhexanoyl-[acyl-carrier protein] <=> Acyl carrier protein + (R)-Hydroxyhexanoyl-CoA  (cytosol)
   Genes: G_PA14_54830

5. 3 Hydroxyacyl ACPCoA Transacylase, EC 2.4.1.-
   CoA + (R)-3-Hydroxyoctanoyl-[acyl-carrier protein] <=> Acyl carrier protein + (R)-Hydroxyoctanoyl-CoA  (cytosol)
   Genes: G_PA14_54830

6. 3 Hydroxyacyl ACPCoA Transacylase, EC 2.4.1.-
   CoA + (R)-3-hydroxy-cis-myristol-7-eoyl-[acyl-carrier protein] <=> Acyl carrier protein + (R)-3-hydroxy-cis-myristol-7-eoyl-CoA  (cytosol)
   Genes: G_PA14_54830

7. 3 Hydroxyacyl ACPCoA Transacylase, EC 2.4.1.-
   CoA + (R)-3-hydroxy-cis-dodec-5-enoyl-[acyl-carrier protein] <=> Acyl carrier protein + (R)-Hydroxydodecanoyl-5-en-CoA  (cytosol)
   Genes: G_PA14_54830

8. R  Hydroxyacyl CoANADP oxidoreductase, EC 1.1.1.100
   H+ + NADPH + 3 oxo 5Z dodedecenyl CoA <=> NADP+ + (R)-Hydroxydodecanoyl-5-en-CoA  (cytosol)
   Genes: G_PA14_25660

9. R  Hydroxyacyl CoANADP oxidoreductase, EC 1.1.1.100
   H+ + NADPH + 3 oxo 7Z tetradecenyl CoA <=> NADP+ + (R)-3-hydroxy-cis-myristol-7-eoyl-CoA  (cytosol)
   Genes: G_PA14_25660

10. 3R  3 Hydroxyacyl CoANADP oxidoreductase, EC 1.1.1.36, 1.1.1.100
   H+ + NADPH + 3-Oxooctanoyl-CoA <=> NADP+ + (R)-Hydroxyoctanoyl-CoA  (cytosol)
   Genes: G_PA14_25660

11. 3R  3 Hydroxyacyl CoANADP oxidoreductase, EC 1.1.1.36, 1.1.1.100
   H+ + NADPH + 3-Oxohexanoyl-CoA <=> NADP+ + (R)-Hydroxyhexanoyl-CoA  (cytosol)
   Genes: G_PA14_25660

12. 3R  3 Hydroxyacyl CoANADP oxidoreductase, EC 1.1.1.36, 1.1.1.100
   H+ + NADPH + 3-Oxotetradecanoyl-CoA <=> NADP+ + (R)-3-hydroxytetradecanoyl-coa  (cytosol)
   Genes: G_PA14_25660

13. R  Hydroxyacyl CoANADP oxidoreductase, EC 1.1.1.100
   H+ + NADPH + 3-Oxododecanoyl-CoA <=> NADP+ + (R)-3-Hydroxydodecanoyl-CoA  (cytosol)
   Genes: G_PA14_25660

14. 3R  3 Hydroxyacyl CoANADP oxidoreductase, EC 1.1.1.36, 1.1.1.100
   H+ + NADPH + 3-Oxodecanoyl-CoA <=> NADP+ + (R)-Hydroxydecanoyl-CoA  (cytosol)
   Genes: G_PA14_25660

15. 3R  3 Hydroxyacyl CoANADP oxidoreductase, EC 1.1.1.100
   H+ + NADPH + 3 oxo 4Z decenoyl CoA <=> NADP+ + 3 Hydroxy 4Z decenoyl CoA  (cytosol)
   Genes: G_PA14_25660

16. R  Hydroxyacyl CoANADP oxidoreductase, EC 1.1.1.100
   H+ + NADPH + 3 oxo 5Z 8Z tetradec dienyl CoA <=> NADP+ + 3 hydroxy 5Z 8Z tetradecedienyl CoA  (cytosol)
   Genes: G_PA14_25660

17. R  Hydroxyacyl CoANADP oxidoreductase, EC 1.1.1.100
   H+ + NADPH + 3 Oxophenylheptanoyl CoA <=> NADP+ + 3 Hydroxyphenylheptanoyl CoA  (cytosol)
   Genes: G_PA14_25660

18. 3R  3 Hydroxyacyl CoANADP oxidoreductase, EC 1.1.1.100
   H+ + NADPH + 3 oxoheptanoyl CoA <=> NADP+ + 3 Hydroxyheptanoyl CoA  (cytosol)
   Genes: G_PA14_25660

19. R  Hydroxyacyl CoANADP oxidoreductase, EC 1.1.1.100
   H+ + NADPH + 3 Oxophenyloctanoyl CoA <=> NADP+ + 3 Hydroxyphenyloctanoyl CoA  (cytosol)
   Genes: G_PA14_25660

20. R  Hydroxyacyl CoANADP oxidoreductase, EC 1.1.1.100
   H+ + NADPH + 3 Oxophenylnonanoyl CoA <=> NADP+ + 3 Hydroxyphenylnonanoyl CoA  (cytosol)
   Genes: G_PA14_25660

21. R  Hydroxyacyl CoANADP oxidoreductase, EC 1.1.1.100
   H+ + NADPH + 3 Oxophenylhexanoyl CoA <=> NADP+ + 3 Hydroxyphenylhexanoyl CoA  (cytosol)
   Genes: G_PA14_25660

22. R  Hydroxyacyl CoANADP oxidoreductase, EC 1.1.1.100
   H+ + NADPH + 3 oxo 6Z dodedecenyl CoA <=> NADP+ + 3 hydroxy 6Z dodedecenyl CoA  (cytosol)
   Genes: G_PA14_25660

23. 3R  3 Hydroxyacyl CoANADP oxidoreductase, EC 1.1.1.100
   H+ + NADPH + 3 Oxononanoyl CoA <=> NADP+ + 3 Hydroxynonanoyl CoA  (cytosol)
   Genes: G_PA14_25660

24. R  Hydroxyacyl CoANADP oxidoreductase, EC 1.1.1.100
   H+ + NADPH + 3 Oxo 6 acetylthiohexanoyl CoA <=> NADP+ + 3 Hydroxy 6 acetylthiohexanoyl CoA  (cytosol)
   Genes: G_PA14_25660

25. R  Hydroxyacyl CoANADP oxidoreductase, EC 1.1.1.100
   H+ + NADPH + 3 oxo 5Z tetradecenyl CoA <=> NADP+ + 3 hydroxy 5Z tetradecenyl CoA  (cytosol)
   Genes: G_PA14_25660

26. R  Hydroxyacyl CoANADP oxidoreductase, EC 1.1.1.100
   H+ + NADPH + 3 Oxophenylbutanoyl CoA <=> NADP+ + 3 Hydroxyphenylbutanoyl CoA  (cytosol)
   Genes: G_PA14_25660

27. R  Hydroxyacyl CoANADP oxidoreductase, EC 1.1.1.100
   H+ + NADPH + 3 Oxophenylpentanoyl CoA <=> NADP+ + 3 Hydroxyphenylpentanoyl CoA  (cytosol)
   Genes: G_PA14_25660

28. R  Hydroxyacyl CoANADP oxidoreductase, EC 1.1.1.100
   H+ + NADPH + 3 Oxophenyldecanoyl CoA <=> NADP+ + 3 Hydroxyphenyldecanoyl CoA  (cytosol)
   Genes: G_PA14_25660

Subsystem: PHAs Metabolism